AGORA2 Bacillus subtilis subsp subtilis 6051 HGW: Glycine, serine, alanine, and threonine metabolism
Organism: Bacillus subtilis subsp subtilis 6051 HGW
22 reactions and 23 genes.

reaction | equation | compartment | EC | gene rule | PMID
ASPKi: aspartate kinase, irreversible | L-aspartate + ATP -> 4-Phospho-L-aspartate + ADP | cytosol | - | BSU6051_RS14700 or BSU6051_RS08860 or BSU6051_RS02140 | -
ASAD: aspartate-semialdehyde dehydrogenase | L-Aspartate 4-semialdehyde + NADP+ + phosphate <-> 4-Phospho-L-aspartate + H+ + NADPH | cytosol | 1.2.1.11 | BSU6051_RS08855 | -
BETALDHx: betaine-aldehyde dehydrogenase | betaine aldehyde + H2O + NAD+ -> glycine betaine + 2 H+ + NADH | cytosol | 1.2.1.8 | BSU6051_RS16095 | -
BETALDHy: betaine-aldehyde dehydrogenase | betaine aldehyde + H2O + NADP+ -> glycine betaine + 2 H+ + NADPH | cytosol | 1.2.1.8 | BSU6051_RS16095 | -
HSDx: homoserine dehydrogenase (NADH) | L-homoserine + NAD+ <-> L-Aspartate 4-semialdehyde + H+ + NADH | cytosol | 1.1.1.3 | BSU6051_RS16705 | -
HSDy: homoserine dehydrogenase (NADPH) | L-homoserine + NADP+ <-> L-Aspartate 4-semialdehyde + H+ + NADPH | cytosol | 1.1.1.3 | BSU6051_RS16705 | -
HSK: homoserine kinase | ATP + L-homoserine -> ADP + H+ + O-phosphonato-L-homoserine(2-) | cytosol | 2.7.1.39 | BSU6051_RS03680 or BSU6051_RS16695 | -
THRS: Threonine Synthase | H2O + O-phosphonato-L-homoserine(2-) -> phosphate + L-threonine | cytosol | 4.2.3.1 | BSU6051_RS16700 | -
THRD: L-threonine dehydrogenase | NAD+ + L-threonine -> L-2-amino-3-oxobutanoic acid + H+ + NADH | cytosol | 1.1.1.103 | BSU6051_RS08965 | -
THRD_L: L-Threonine Deaminase | L-threonine -> 2-Oxobutanoate + Ammonium | cytosol | 4.3.1.19 | BSU6051_RS11380 | -
PGCDr: 3-Phospho-D-glycerateNAD+ 2-oxidoreductase | 3-Phospho-D-glycerate + NAD+ <-> 3-phosphonatooxypyruvate(3-) + H+ + NADH | cytosol | 1.1.1.95 | BSU6051_RS12015 | -
PSERT: Phosphoserine Transaminase | 3-phosphonatooxypyruvate(3-) + L-glutamate -> 2-Oxoglutarate + O-Phospho-L-serine | cytosol | 2.6.1.52 | BSU6051_RS05430 | -
PSP_L: Phosphoserine Phosphatase (L-Serine) | H2O + O-Phospho-L-serine -> phosphate + L-serine | cytosol | 3.1.3.3 | BSU6051_RS02620 | -
GHMT2: glycine hydroxymethyltransferase | L-serine + 5,6,7,8-Tetrahydrofolate -> Glycine + H2O + 5,10-Methylenetetrahydrofolate | cytosol | - | BSU6051_RS19065 | -
GCCa: glycine-cleavage complex | Glycine + H+ + Lipoylprotein -> S-Aminomethyldihydrolipoylprotein + CO2 | cytosol | 1.4.4.2 | BSU6051_RS12760 or BSU6051_RS12765 | -
GCCb: glycine cleavage complex | S-Aminomethyldihydrolipoylprotein + 5,6,7,8-Tetrahydrofolate -> Dihydrolipolprotein + 5,10-Methylenetetrahydrofolate + Ammonium | cytosol | 2.1.2.10 | BSU6051_RS16985 and BSU6051_RS12770 | -
GCCc: glycine-cleavage complex | Dihydrolipolprotein + NAD+ -> H+ + Lipoylprotein + NADH | cytosol | 1.8.1.4 | (BSU6051_RS16985 and unknown gene) or (BSU6051_RS16985 and BSU6051_RS12760 and BSU6051_RS12765) | -
SPTc: serine-pyruvate aminotransferase | Pyruvate + L-serine <-> L-alanine + 3-hydroxypyruvate | cytosol | 2.6.1.51 | BSU6051_RS16840 and BSU6051_RS16840 | -
GLYD: glycerate dehydrogenase | H+ + 3-hydroxypyruvate + NADH <-> D-glycerate + NAD+ | cytosol | 1.1.1.29 | BSU6051_RS17945 or BSU6051_RS09780 | -
GLYDy: Glycerate dehydrogenase (NADP) | H+ + 3-hydroxypyruvate + NADPH <-> D-glycerate + NADP+ | cytosol | 1.1.1.79, 1.1.1.81 | BSU6051_RS09780 or BSU6051_RS17945 | -
PSP_D: phosphoserine phosphatase (d_Serine) | H2O + D-O-Phosphoserine -> phosphate + D-serine | cytosol | 3.1.3.3 | BSU6051_RS02620 | -
SERD_D: d_Serine deaminase | D-serine -> Ammonium + Pyruvate | cytosol | 4.3.1.18 | BSU6051_RS12370 | -